# Fatty acid biosynthesis - Campylobacter jejuni subsp. jejuni M1
KEGG pathway cjm00061
Organism: Campylobacter jejuni subsp. jejuni M1 (Prokaryotes > Bacteria > Campylobacterota > Campylobacter)
Genes are placed on KEGG's reference pathway by orthology. The organism may not use every step.
Class: Metabolism > Lipid metabolism

Fatty acid biosynthesis, elongation (module M00083, complete in this genome):
(1) Acetyl-[acyl-carrier protein] + Malonyl-[acyl-carrier protein] => Acetoacetyl-[acp]. Acetyl-[acyl-carrier protein] + Malonyl-[acyl-carrier protein] <=> Acetoacetyl-[acp] + CO2 + Acyl-carrier protein (R04355, EC 2.3.1.179). Catalysed by 3-oxoacyl-[acyl-carrier-protein] synthase II: fabF (CJM1_0426).
(2) Acetoacetyl-[acp] <=> (3R)-3-Hydroxybutanoyl-[acyl-carrier protein]. (3R)-3-Hydroxybutanoyl-[acyl-carrier protein] + NADP+ <=> Acetoacetyl-[acp] + NADPH + H+ (R04533, EC 1.1.1.100). Catalysed by 3-oxoacyl-[acyl-carrier protein] reductase: fabG (CJM1_0419).
(3) (3R)-3-Hydroxybutanoyl-[acyl-carrier protein] <=> But-2-enoyl-[acyl-carrier protein]. (3R)-3-Hydroxybutanoyl-[acyl-carrier protein] <=> But-2-enoyl-[acyl-carrier protein] + H2O (R04428, EC 4.2.1.59). Catalysed by 3-hydroxyacyl-[acyl-carrier-protein] dehydratase: fabZ (CJM1_0257).
(4) But-2-enoyl-[acyl-carrier protein] <=> Butyryl-[acp]. Butyryl-[acp] + NAD+ <=> But-2-enoyl-[acyl-carrier protein] + NADH + H+ (R04429, EC 1.3.1.9). Catalysed by enoyl-[acyl-carrier protein] reductase I: fabI (CJM1_1357). Alternatively: Butyryl-[acp] + NADP+ <=> But-2-enoyl-[acyl-carrier protein] + NADPH + H+ (R04430, EC 1.3.1.10). Catalysed by enoyl-[acyl-carrier protein] reductase I: fabI.
(5) Butyryl-[acp] + Malonyl-[acyl-carrier protein] => 3-Oxohexanoyl-[acp]. Butyryl-[acp] + Malonyl-[acyl-carrier protein] <=> 3-Oxohexanoyl-[acp] + CO2 + Acyl-carrier protein (R04952, EC 2.3.1.179). Catalysed by 3-oxoacyl-[acyl-carrier-protein] synthase II: fabF.
(6) 3-Oxohexanoyl-[acp] <=> (3R)-3-Hydroxyhexanoyl-[acyl-carrier protein]. (3R)-3-Hydroxyhexanoyl-[acyl-carrier protein] + NADP+ <=> 3-Oxohexanoyl-[acp] + NADPH + H+ (R04953, EC 1.1.1.100). Catalysed by 3-oxoacyl-[acyl-carrier protein] reductase: fabG.
(7) (3R)-3-Hydroxyhexanoyl-[acyl-carrier protein] <=> trans-Hex-2-enoyl-[acp]. (3R)-3-Hydroxyhexanoyl-[acyl-carrier protein] <=> trans-Hex-2-enoyl-[acp] + H2O (R04954, EC 4.2.1.59). Catalysed by 3-hydroxyacyl-[acyl-carrier-protein] dehydratase: fabZ.
(8) trans-Hex-2-enoyl-[acp] <=> Hexanoyl-[acp]. Hexanoyl-[acp] + NAD+ <=> trans-Hex-2-enoyl-[acp] + NADH + H+ (R04955, EC 1.3.1.9). Catalysed by enoyl-[acyl-carrier protein] reductase I: fabI. Alternatively: Hexanoyl-[acp] + NADP+ <=> trans-Hex-2-enoyl-[acp] + NADPH + H+ (R04956, EC 1.3.1.10). Catalysed by enoyl-[acyl-carrier protein] reductase I: fabI.
(9) Hexanoyl-[acp] + Malonyl-[acyl-carrier protein] => 3-Oxooctanoyl-[acp]. Hexanoyl-[acp] + Malonyl-[acyl-carrier protein] <=> 3-Oxooctanoyl-[acp] + CO2 + Acyl-carrier protein (R04957, EC 2.3.1.179). Catalysed by 3-oxoacyl-[acyl-carrier-protein] synthase II: fabF.
(10) 3-Oxooctanoyl-[acp] <=> (3R)-3-Hydroxyoctanoyl-[acyl-carrier protein]. (3R)-3-Hydroxyoctanoyl-[acyl-carrier protein] + NADP+ <=> 3-Oxooctanoyl-[acp] + NADPH + H+ (R04536, EC 1.1.1.100). Catalysed by 3-oxoacyl-[acyl-carrier protein] reductase: fabG.
(11) (3R)-3-Hydroxyoctanoyl-[acyl-carrier protein] <=> trans-Oct-2-enoyl-[acp]. (3R)-3-Hydroxyoctanoyl-[acyl-carrier protein] <=> trans-Oct-2-enoyl-[acp] + H2O (R04537, EC 4.2.1.59). Catalysed by 3-hydroxyacyl-[acyl-carrier-protein] dehydratase: fabZ.
(12) trans-Oct-2-enoyl-[acp] <=> Octanoyl-[acp]. Octanoyl-[acp] + NAD+ <=> trans-Oct-2-enoyl-[acp] + NADH + H+ (R04958, EC 1.3.1.9). Catalysed by enoyl-[acyl-carrier protein] reductase I: fabI. Alternatively: Octanoyl-[acp] + NADP+ <=> trans-Oct-2-enoyl-[acp] + NADPH + H+ (R04959, EC 1.3.1.10). Catalysed by enoyl-[acyl-carrier protein] reductase I: fabI.
(13) Octanoyl-[acp] + Malonyl-[acyl-carrier protein] => 3-Oxodecanoyl-[acp]. Octanoyl-[acp] + Malonyl-[acyl-carrier protein] <=> 3-Oxodecanoyl-[acp] + CO2 + Acyl-carrier protein (R04960, EC 2.3.1.179). Catalysed by 3-oxoacyl-[acyl-carrier-protein] synthase II: fabF.
(14) 3-Oxodecanoyl-[acp] <=> (3R)-3-Hydroxydecanoyl-[acyl-carrier protein]. (3R)-3-Hydroxydecanoyl-[acyl-carrier protein] + NADP+ <=> 3-Oxodecanoyl-[acp] + NADPH (R04534, EC 1.1.1.100). Catalysed by 3-oxoacyl-[acyl-carrier protein] reductase: fabG.
(15) (3R)-3-Hydroxydecanoyl-[acyl-carrier protein] <=> trans-Dec-2-enoyl-[acp]. (3R)-3-Hydroxydecanoyl-[acyl-carrier protein] <=> trans-Dec-2-enoyl-[acp] + H2O (R04535, EC 4.2.1.59). Catalysed by 3-hydroxyacyl-[acyl-carrier-protein] dehydratase: fabZ.
(16) trans-Dec-2-enoyl-[acp] <=> Decanoyl-[acp]. Decanoyl-[acp] + NAD+ <=> trans-Dec-2-enoyl-[acp] + NADH + H+ (R04961, EC 1.3.1.9). Catalysed by enoyl-[acyl-carrier protein] reductase I: fabI. Alternatively: Decanoyl-[acp] + NADP+ <=> trans-Dec-2-enoyl-[acp] + NADPH + H+ (R04962, EC 1.3.1.10). Catalysed by enoyl-[acyl-carrier protein] reductase I: fabI.
(17) Decanoyl-[acp] + Malonyl-[acyl-carrier protein] => 3-Oxododecanoyl-[acp]. Decanoyl-[acp] + Malonyl-[acyl-carrier protein] <=> 3-Oxododecanoyl-[acp] + CO2 + Acyl-carrier protein (R04963, EC 2.3.1.179). Catalysed by 3-oxoacyl-[acyl-carrier-protein] synthase II: fabF.
(18) 3-Oxododecanoyl-[acp] <=> (3R)-3-Hydroxydodecanoyl-[acyl-carrier protein]. (3R)-3-Hydroxydodecanoyl-[acyl-carrier protein] + NADP+ <=> 3-Oxododecanoyl-[acp] + NADPH + H+ (R04964, EC 1.1.1.100). Catalysed by 3-oxoacyl-[acyl-carrier protein] reductase: fabG.
(19) (3R)-3-Hydroxydodecanoyl-[acyl-carrier protein] <=> trans-Dodec-2-enoyl-[acp]. (3R)-3-Hydroxydodecanoyl-[acyl-carrier protein] <=> trans-Dodec-2-enoyl-[acp] + H2O (R04965, EC 4.2.1.59). Catalysed by 3-hydroxyacyl-[acyl-carrier-protein] dehydratase: fabZ.
(20) trans-Dodec-2-enoyl-[acp] <=> Dodecanoyl-[acyl-carrier protein]. Dodecanoyl-[acyl-carrier protein] + NAD+ <=> trans-Dodec-2-enoyl-[acp] + NADH + H+ (R04724, EC 1.3.1.9). Catalysed by enoyl-[acyl-carrier protein] reductase I: fabI. Alternatively: Dodecanoyl-[acyl-carrier protein] + NADP+ <=> trans-Dodec-2-enoyl-[acp] + NADPH + H+ (R04725, EC 1.3.1.10). Catalysed by enoyl-[acyl-carrier protein] reductase I: fabI.
(21) Dodecanoyl-[acyl-carrier protein] + Malonyl-[acyl-carrier protein] => 3-Oxotetradecanoyl-[acp]. Dodecanoyl-[acyl-carrier protein] + Malonyl-[acyl-carrier protein] <=> 3-Oxotetradecanoyl-[acp] + CO2 + Acyl-carrier protein (R04726, EC 2.3.1.179). Catalysed by 3-oxoacyl-[acyl-carrier-protein] synthase II: fabF.
(22) 3-Oxotetradecanoyl-[acp] <=> (3R)-3-Hydroxytetradecanoyl-[acyl-carrier protein]. (3R)-3-Hydroxytetradecanoyl-[acyl-carrier protein] + NADP+ <=> 3-Oxotetradecanoyl-[acp] + NADPH + H+ (R04566, EC 1.1.1.100). Catalysed by 3-oxoacyl-[acyl-carrier protein] reductase: fabG.
(23) (3R)-3-Hydroxytetradecanoyl-[acyl-carrier protein] <=> trans-Tetradec-2-enoyl-[acp]. (3R)-3-Hydroxytetradecanoyl-[acyl-carrier protein] <=> trans-Tetradec-2-enoyl-[acp] + H2O (R04568, EC 4.2.1.59). Catalysed by 3-hydroxyacyl-[acyl-carrier-protein] dehydratase: fabZ.
(24) trans-Tetradec-2-enoyl-[acp] <=> Tetradecanoyl-[acp]. Tetradecanoyl-[acp] + NAD+ <=> trans-Tetradec-2-enoyl-[acp] + NADH + H+ (R04966, EC 1.3.1.9). Catalysed by enoyl-[acyl-carrier protein] reductase I: fabI. Alternatively: Tetradecanoyl-[acp] + NADP+ <=> trans-Tetradec-2-enoyl-[acp] + NADPH + H+ (R04967, EC 1.3.1.10). Catalysed by enoyl-[acyl-carrier protein] reductase I: fabI.
(25) Tetradecanoyl-[acp] + Malonyl-[acyl-carrier protein] => 3-Oxohexadecanoyl-[acp]. Tetradecanoyl-[acp] + Malonyl-[acyl-carrier protein] <=> 3-Oxohexadecanoyl-[acp] + CO2 + Acyl-carrier protein (R04968, EC 2.3.1.179). Catalysed by 3-oxoacyl-[acyl-carrier-protein] synthase II: fabF.
(26) 3-Oxohexadecanoyl-[acp] <=> (3R)-3-Hydroxypalmitoyl-[acyl-carrier protein]. (3R)-3-Hydroxypalmitoyl-[acyl-carrier protein] + NADP+ <=> 3-Oxohexadecanoyl-[acp] + NADPH + H+ (R04543, EC 1.1.1.100). Catalysed by 3-oxoacyl-[acyl-carrier protein] reductase: fabG.
(27) (3R)-3-Hydroxypalmitoyl-[acyl-carrier protein] <=> trans-Hexadec-2-enoyl-[acp]. (3R)-3-Hydroxypalmitoyl-[acyl-carrier protein] <=> trans-Hexadec-2-enoyl-[acp] + H2O (R04544, EC 4.2.1.59). Catalysed by 3-hydroxyacyl-[acyl-carrier-protein] dehydratase: fabZ.
(28) trans-Hexadec-2-enoyl-[acp] <=> Hexadecanoyl-[acp]. Hexadecanoyl-[acp] + NAD+ <=> trans-Hexadec-2-enoyl-[acp] + NADH + H+ (R04969, EC 1.3.1.9). Catalysed by enoyl-[acyl-carrier protein] reductase I: fabI. Alternatively: Hexadecanoyl-[acp] + NADP+ <=> trans-Hexadec-2-enoyl-[acp] + NADPH + H+ (R04970, EC 1.3.1.10). Catalysed by enoyl-[acyl-carrier protein] reductase I: fabI.

Fatty acid biosynthesis, initiation (module M00082, complete in this genome):
(1) Acetyl-CoA <=> Malonyl-CoA. ATP + Acetyl-CoA + HCO3- <=> ADP + Orthophosphate + Malonyl-CoA (R00742, EC 6.4.1.2). Catalysed by acetyl-CoA carboxylase, biotin carboxylase subunit: accC (CJM1_1272); acetyl-CoA carboxylase carboxyl transferase subunit alpha: accA (CJM1_0427); acetyl-CoA carboxylase carboxyl transferase subunit beta: accD (CJM1_0126); acetyl-CoA carboxylase biotin carboxyl carrier protein: accB (CJM1_1273).
(2) Malonyl-CoA => Malonyl-[acyl-carrier protein]. Malonyl-CoA + Acyl-carrier protein <=> CoA + Malonyl-[acyl-carrier protein] (R01626, EC 2.3.1.39). Catalysed by [acyl-carrier-protein] S-malonyltransferase: fabD (CJM1_0115).
(3) From the substrate of step 1: Acetyl-CoA => Acetyl-[acyl-carrier protein]. Reaction R01624. No gene is listed for this step.
(4) Acetyl-[acyl-carrier protein] + Malonyl-[acyl-carrier protein] => Acetoacetyl-[acp]. Reaction R04355 (fabF), as in step 1 of module M00083.
- Alternative to steps 3-4: Acetyl-CoA + Malonyl-[acyl-carrier protein] => Acetoacetyl-[acp]. Acetyl-CoA + Malonyl-[acyl-carrier protein] <=> Acetoacetyl-[acp] + CoA + CO2 (R10707, EC 2.3.1.180). Catalysed by 3-oxoacyl-[acyl-carrier-protein] synthase III: fabH (CJM1_0308).

Further reactions:
- Acyl-[acyl-carrier protein] + Malonyl-[acyl-carrier protein] => 3-Oxoacyl-[acyl-carrier protein]. Acyl-[acyl-carrier protein] + Malonyl-[acyl-carrier protein] <=> 3-Oxoacyl-[acyl-carrier protein] + CO2 + Acyl-carrier protein (R02768, EC 2.3.1.179). Catalysed by 3-oxoacyl-[acyl-carrier-protein] synthase II: fabF.
- 3-Oxoacyl-[acyl-carrier protein] <=> (3R)-3-Hydroxyacyl-[acyl-carrier protein]. (3R)-3-Hydroxyacyl-[acyl-carrier protein] + NADP+ <=> 3-Oxoacyl-[acyl-carrier protein] + NADPH + H+ (R02767, EC 1.1.1.100). Catalysed by 3-oxoacyl-[acyl-carrier protein] reductase: fabG.
- (3R)-3-Hydroxyacyl-[acyl-carrier protein] <=> trans-2,3-Dehydroacyl-[acyl-carrier protein]. (3R)-3-Hydroxyacyl-[acyl-carrier protein] <=> trans-2,3-Dehydroacyl-[acyl-carrier protein] + H2O (R10208, EC 4.2.1.59). Catalysed by 3-hydroxyacyl-[acyl-carrier-protein] dehydratase: fabZ.
- trans-2,3-Dehydroacyl-[acyl-carrier protein] <=> Acyl-[acyl-carrier protein]. Acyl-[acyl-carrier protein] + NAD+ <=> trans-2,3-Dehydroacyl-[acyl-carrier protein] + NADH + H+ (R01403, EC 1.3.1.9). Catalysed by enoyl-[acyl-carrier protein] reductase I: fabI.
- trans-2,3-Dehydroacyl-[acyl-carrier protein] <=> Acyl-[acyl-carrier protein]. Acyl-[acyl-carrier protein] + NADP+ <=> trans-2,3-Dehydroacyl-[acyl-carrier protein] + NADPH + H+ (R01404, EC 1.3.1.10). Catalysed by enoyl-[acyl-carrier protein] reductase I: fabI.
- Hexadecanoyl-[acp] + Malonyl-[acyl-carrier protein] => 3-Oxostearoyl-[acp]. Hexadecanoyl-[acp] + Malonyl-[acyl-carrier protein] <=> 3-Oxostearoyl-[acp] + Acyl-carrier protein + CO2 (R07762, EC 2.3.1.179). Catalysed by 3-oxoacyl-[acyl-carrier-protein] synthase II: fabF.
- 3-Oxostearoyl-[acp] <=> (3R)-3-Hydroxyoctadecanoyl-[acyl-carrier protein]. 3-Oxostearoyl-[acp] + NADPH + H+ <=> (3R)-3-Hydroxyoctadecanoyl-[acyl-carrier protein] + NADP+ (R07763, EC 1.1.1.100). Catalysed by 3-oxoacyl-[acyl-carrier protein] reductase: fabG.
- (3R)-3-Hydroxyoctadecanoyl-[acyl-carrier protein] <=> (2E)-Octadecenoyl-[acp]. (3R)-3-Hydroxyoctadecanoyl-[acyl-carrier protein] <=> (2E)-Octadecenoyl-[acp] + H2O (R07764, EC 2.3.1.-, 4.2.1.-). Catalysed by 3-hydroxyacyl-[acyl-carrier-protein] dehydratase: fabZ.
- (2E)-Octadecenoyl-[acp] <=> Octadecanoyl-[acyl-carrier protein]. (2E)-Octadecenoyl-[acp] + NADH + H+ <=> Octadecanoyl-[acyl-carrier protein] + NAD+ (R07765, EC 1.3.1.9). Catalysed by enoyl-[acyl-carrier protein] reductase I: fabI.

Modules complete in this genome:
- Fatty acid biosynthesis, initiation (M00082)
- Fatty acid biosynthesis, elongation (M00083)
